Pyruvate metabolism in Escherichia coli O157 H7 str Sakai
Subsystem of AGORA2 Escherichia coli O157 H7 str Sakai, a genome-scale metabolic model of Escherichia coli O157 H7 str Sakai, version 2.01. It holds 24 reactions and 37 genes.

1. acetaldehyde dehydrogenase (acetylating) (ACALD), EC 1.2.1.10
   Acetaldehyde + CoA + NAD+ <-> Acetyl-CoA + H+ + NADH  (cytosol)
   Genes: 386585.9.peg.1842

2. Acetyl-CoA:carbon-dioxide ligase (ADP-forming) (ACCOACL), EC 6.4.1.2
   Acetyl-CoA + Carboxybiotin-carboxyl-carrier protein -> Holocarboxylase (biotin covalent bound to Lys residue of apoC) + Malonyl-CoA  (cytosol)
   Genes: 386585.9.peg.290 and 386585.9.peg.3340

3. Pyruvate-flavodoxin oxidoreductase (EC 1.2.7.-) (POR4), EC 1.2.7.1
   Acetyl-CoA + CO2 + Reduced ferredoxin <-> CoA + Oxidized ferredoxin + H+ + Pyruvate  (cytosol)
   Genes: 386585.9.peg.2101

4. D-Lactate Dehydrogenase (LDH_D), EC 1.1.1.28
   D-lactate + NAD+ <-> H+ + NADH + Pyruvate  (cytosol)
   Genes: 386585.9.peg.2104 or 386585.9.peg.3144

5. pyruvate formate lyase (PFL), EC 2.3.1.54
   CoA + Pyruvate -> Acetyl-CoA + Formate  (cytosol)
   Genes: (386585.9.peg.1015 and 386585.9.peg.1016 and 386585.9.peg.1017) or (386585.9.peg.1104 and 386585.9.peg.1105) or 386585.9.peg.3600 or 386585.9.peg.4168 or (386585.9.peg.5104 and 386585.9.peg.5105)

6. phosphotransacetylase (PTAr), EC 2.3.1.8
   Acetyl-CoA + phosphate <-> Acetyl phosphate + CoA  (cytosol)
   Genes: 386585.9.peg.3321

7. acetate kinase (ACKr), EC 2.7.2.1
   Acetate + ATP <-> Acetyl phosphate + ADP  (cytosol)
   Genes: 386585.9.peg.3320 or 386585.9.peg.4169

8. acylphosphatase (2) (ACYP_2), EC 3.6.1.7
   Acetyl phosphate + H2O -> Acetate + H+ + phosphate  (cytosol)
   Genes: 386585.9.peg.1177

9. Formate-hydrogen lyase (FHL), EC 1.2.1.2, 1.12.1.2
   Formate + H+ -> CO2 + Hydrogen  (cytosol)

10. pyruvate oxidase (POX), EC 1.2.2.2
   H2O + Pyruvate + Ubiquinone-8 -> Acetate + CO2 + Ubiquinol-8  (cytosol)
   Genes: 386585.9.peg.1073

11. 2-Oxogluterate synthase (AKGS), EC 1.2.4.2, 1.8.1.4, 2.3.1.61
   CO2 + NADH + Succinyl-CoA -> 2-Oxoglutarate + CoA + NAD+  (cytosol)
   Genes: 386585.9.peg.869 and 386585.9.peg.870

12. alcohol dehydrogenase (glycerol) (ALCD19), EC 1.1.1.1
   D-Glyceraldehyde + H+ + NADH <-> Glycerol + NAD+  (cytosol)
   Genes: 386585.9.peg.1842 or 386585.9.peg.2187 or 386585.9.peg.4677 or 386585.9.peg.473 or 386585.9.peg.5479

13. Lactaldehyde Dehydrogenase (LCADi), EC 1.2.1.22
   H2O + (S)-lactaldehyde + NAD+ -> 2 H+ + L-lactate + NADH  (cytosol)
   Genes: 386585.9.peg.2122 or 386585.9.peg.4675

14. L-Lactate dehydrogenase, irreversible (L_LACD)
   2 Ferricytochrome c + L-lactate -> 2 Ferrocytochrome C + 2 H+ + Pyruvate  (cytosol)
   Genes: 386585.9.peg.4698

15. L-Lactate dehydrogenase (ubiquinone) (L_LACD2), EC 1.1.2.3
   L-lactate + Ubiquinone-8 -> Pyruvate + Ubiquinol-8  (cytosol)
   Genes: 386585.9.peg.4698

16. L-Lactate dehydrogenase (menaquinone) (L_LACD3), EC 1.1.2.3
   L-lactate + Menaquinone 8 -> Menaquinol 8 + Pyruvate  (cytosol)
   Genes: 386585.9.peg.4698

17. Malic Enzyme (NADP) (ME2), EC 1.1.1.40
   L-malate + NADP+ -> CO2 + NADPH + Pyruvate  (cytosol)
   Genes: 386585.9.peg.3472

18. phosphoenolpyruvate carboxylase, reversible (PPCr), EC 4.1.1.31
   H+ + Oxaloacetate + phosphate <-> CO2 + H2O + Phosphoenolpyruvate  (cytosol)
   Genes: 386585.9.peg.5109

19. Dihydroxyacetone phosphotransferase (DHAPT), EC 2.7.1.121
   glycerone + Phosphoenolpyruvate -> Dihydroxyacetone phosphate + Pyruvate  (cytosol)
   Genes: 386585.9.peg.1801 and 386585.9.peg.1802 and 386585.9.peg.1803

20. Methylglyoxal Synthase (MGSA), EC 4.2.3.3
   Dihydroxyacetone phosphate -> methylglyoxal + phosphate  (cytosol)
   Genes: 386585.9.peg.1171

21. Lactoylglutathione Lyase (LGTHL), EC 4.4.1.5
   Reduced glutathione + methylglyoxal -> (R)-S-lactoylglutathionate(1-)  (cytosol)
   Genes: 386585.9.peg.2469

22. Hydroxyacylglutathione Hydrolase (GLYOX), EC 3.1.2.6
   H2O + (R)-S-lactoylglutathionate(1-) -> Reduced glutathione + H+ + D-lactate  (cytosol)
   Genes: 386585.9.peg.312

23. D-Lactate dehydrogenase irreversible (D_LACD), EC 1.1.2.4, 1.1.2.5
   2 Ferricytochrome c + D-lactate -> 2 Ferrocytochrome C + 2 H+ + Pyruvate  (cytosol)
   Genes: 386585.9.peg.2104 or 386585.9.peg.3144

24. D-lactate dehydrogenase (LDH_D2), EC 1.1.2.4
   D-lactate + Ubiquinone-8 -> Pyruvate + Ubiquinol-8  (cytosol)
   Genes: 386585.9.peg.2104 or 386585.9.peg.3144

Genes: 386585.9.peg.1842, 386585.9.peg.290, 386585.9.peg.3340, 386585.9.peg.3320, 386585.9.peg.4169, 386585.9.peg.1177, 386585.9.peg.869, 386585.9.peg.870, 386585.9.peg.2187, 386585.9.peg.4677, 386585.9.peg.473, 386585.9.peg.5479, 386585.9.peg.1801, 386585.9.peg.1802, 386585.9.peg.1803, 386585.9.peg.2104, 386585.9.peg.3144, 386585.9.peg.312, 386585.9.peg.2122, 386585.9.peg.4675, 386585.9.peg.2469, 386585.9.peg.4698, 386585.9.peg.3472, 386585.9.peg.1171, 386585.9.peg.1015, 386585.9.peg.1016, 386585.9.peg.1017, 386585.9.peg.1104, 386585.9.peg.1105, 386585.9.peg.3600, 386585.9.peg.4168, 386585.9.peg.5104, 386585.9.peg.5105, 386585.9.peg.2101, 386585.9.peg.1073, 386585.9.peg.5109, 386585.9.peg.3321